One subsystem of A_muciniphila_BAA835 (cumbof/muODE), a genome-scale metabolic model of an organism or community that the file does not name: 10 reactions and 2 genes.

- NAD + ACTN ⇌ H+ + NADH + DTYL in the cytosol. Acetoin:NAD+ oxidoreductase (EC 1.1.1.303), encoded by NC_010655_1_889. KEGG R02343; MetaNetX MNXR107452.
- NADP + ACTN ⇌ H+ + NADPH + DTYL in the cytosol. (R)-Acetoin:NAD+ oxidoreductase (EC 1.1.1.303), encoded by NC_010655_1_889. MetaNetX MNXR115660.
- NAD + (-)-acetoin ⇌ H+ + NADH + DTYL in the cytosol. (R)-Acetoin:NAD+ oxidoreductase (EC 1.1.1.303), encoded by NC_010655_1_889.
- H+ + 2 Pyruvate → CO2 + ALCTT in the cytosol. pyruvate:pyruvate acetaldehydetransferase (decarboxylating) (EC 2.2.1.6), encoded by NC_010655_1_1653. KEGG R00006; MetaNetX MNXR106335.
- ALCTT + TPP ⇌ Pyruvate + 2-Hydroxyethyl-ThPP in the cytosol. 2-Acetolactate pyruvate-lyase (carboxylating) (EC 2.2.1.6), encoded by NC_010655_1_1653. KEGG R03050; MetaNetX MNXR107912.
- H+ + Pyruvate + TPP → CO2 + 2-Hydroxyethyl-ThPP in the cytosol. pyruvate:thiamin diphosphate acetaldehydetransferase (decarboxylating) (EC 2.2.1.6), encoded by NC_010655_1_1653 and NC_010655_1_889. KEGG R00014; MetaNetX MNXR102428.
- 2-Hydroxyethyl-ThPP + 2-Oxobutyrate ⇌ TPP + 2-Aceto-2-hydroxybutanoate in the cytosol. (S)-2-Aceto-2-hydroxybutanoate pyruvate-lyase (carboxylating) (EC 2.2.1.6), encoded by NC_010655_1_1653.
- TPP + (2S)-2-hydroxy-2-methyl-3-oxobutanoate ⇌ Pyruvate + 2-Hydroxyethyl-ThPP in the cytosol. (S)-2-Acetolactate pyruvate-lyase (carboxylating) (EC 2.2.1.6), encoded by NC_010655_1_1653.
- H+ + Pyruvate + 2-Oxobutyrate → CO2 + 2-Aceto-2-hydroxybutanoate in the cytosol. pyruvate:2-oxobutanoate acetaldehydetransferase (decarboxylating) (EC 2.2.1.6), encoded by NC_010655_1_1653.
- H+ + 2 Pyruvate → CO2 + (2S)-2-hydroxy-2-methyl-3-oxobutanoate in the cytosol. pyruvate:pyruvate acetaldehydetransferase (decarboxylating) (EC 2.2.1.6), encoded by NC_010655_1_1653.

Genes: NC_010655_1_1653, NC_010655_1_889

Subsystem: pyruvate fermentation to (R)-acetoin I